One subsystem of SRR9222348.asm1 (Gibbons-Lab/2021_microbiome_course_data), a genome-scale metabolic model of an organism or community that the file does not name: 20 reactions and 17 genes.
The model file names no subsystems; reactions are grouped by the subsystem or pathway that their identifiers have in BiGG, VMH, KEGG or MetaCyc, so a group may be only a fragment of its pathway.

- L-Alanine + (S)-Methylmalonate semialdehyde <-> L-3-Amino-isobutanoate + Pyruvate in the cytosol. L 3 aminoisobutyrate transaminase, encoded by k141_237_47.
- 2-Oxobutanoate + H+ + Pyruvate -> (S)-2-Aceto-2-hydroxybutanoate + CO2 in the cytosol. 2-aceto-2-hydroxybutanoate synthase (EC 2.2.1.6), encoded by k141_402_104 or k141_862_21 or (k141_402_104 and k141_862_21). Rhea 27654, 27655; KEGG R08648; MetaNetX MNXR95260.
- (S)-2-Aceto-2-hydroxybutanoate + H+ + NADPH <-> (R)-2,3-Dihydroxy-3-methylpentanoate + NADP+ in the cytosol. Ketol-acid reductoisomerase (2-Acetolactate) (EC 1.1.1.86), encoded by k141_402_107. Rhea 13493, 13494; MetaNetX MNXR100902.
- (R)-2,3-Dihydroxy-3-methylpentanoate -> (S)-3-Methyl-2-oxopentanoate + H2O in the cytosol. Dihydroxy-acid dehydratase (2,3-dihydroxy-3-methylpentanoate) (EC 4.2.1.9), encoded by k141_402_103. Rhea 27694, 27695; KEGG R05070; MetaNetX MNXR97359.
- 2-Oxoglutarate + L-Isoleucine <-> (S)-3-Methyl-2-oxopentanoate + L-Glutamate in the cytosol. Isoleucine transaminase (EC 2.6.1.42), encoded by k141_862_47. Rhea 24801, 24802; KEGG R02199; MetaNetX MNXR96228.
- 2-Oxoglutarate + L-Leucine <-> 4-Methyl-2-oxopentanoate + L-Glutamate in the cytosol. Leucine transaminase (EC 2.6.1.42, 2.6.1.6, 2.6.1.67), encoded by k141_862_47. Rhea 18321, 18322; KEGG R01090; MetaNetX MNXR96229.
- 2-Oxoglutarate + L-Valine <-> 3-Methyl-2-oxobutanoate + L-Glutamate in the cytosol. Valine transaminase (EC 2.6.1.42, 2.6.1.6), encoded by k141_23_36 or k141_862_47. Rhea 24813, 24814; KEGG R01214; MetaNetX MNXR96230.
- 3-Methyl-2-oxobutanoate + Acetyl-CoA + H2O -> 3-Carboxy-3-hydroxy-4-methylpentanoate + CoA + H+ in the cytosol. 2-isopropylmalate synthase (EC 2.3.3.13), encoded by k141_402_109 or k141_402_112. Rhea 21524, 21525; KEGG R01213; MetaNetX MNXR100879.
- 2-Isopropylmaleate + H2O <-> 3-Carboxy-3-hydroxy-4-methylpentanoate in the cytosol. 2-isopropylmalate hydratase (EC 4.2.1.33), encoded by k141_402_110 or k141_402_111 or (k141_402_110 and k141_402_111). Rhea 16293, 16294; KEGG R03968; MetaNetX MNXR100826.
- 3-Methyl-2-oxobutanoate + L-Alanine <-> Pyruvate + L-Valine in the cytosol. Valine-pyruvate aminotransferase (EC 2.6.1.66), encoded by k141_402_130. Rhea 22912, 22913; KEGG R01215; MetaNetX MNXR105217.
- H+ + 2 Pyruvate -> (S)-2-Acetolactate + CO2 in the cytosol. Acetolactate synthase (EC 2.2.1.6), encoded by k141_402_104 or k141_862_21 or (k141_402_104 and k141_862_21). Rhea 25249, 25250; KEGG R00226; MetaNetX MNXR95271.
- (R)-2,3-Dihydroxy-3-methylbutanoate + NADP+ <-> (S)-2-Acetolactate + H+ + NADPH in the cytosol. Ketol-acid reductoisomerase (2,3-dihydroxy-3-methylbutanoate) (EC 1.1.1.383, 1.1.1.86), encoded by k141_402_107. Rhea 22068, 22069; KEGG R04439; MetaNetX MNXR97523.
- (R)-2,3-Dihydroxy-3-methylbutanoate -> 3-Methyl-2-oxobutanoate + H2O in the cytosol. Dihydroxy-acid dehydratase (2,3-dihydroxy-3-methylbutanoate) (EC 4.2.1.9), encoded by k141_402_103. Rhea 24809, 24810; KEGG R04441; MetaNetX MNXR97358.
- 3-Carboxy-2-hydroxy-4-methylpentanoate + NAD+ -> 3-Carboxy-4-methyl-2-oxopentanoate + H+ + NADH in the cytosol. 3-isopropylmalate dehydrogenase (EC 1.1.1.85), encoded by k141_402_114 or k141_534_17. Rhea 10892, 10893; KEGG R04426; MetaNetX MNXR100878.
- 3-Carboxy-4-methyl-2-oxopentanoate + H+ -> 4-Methyl-2-oxopentanoate + CO2 in the cytosol. 2-Oxo-4-methyl-3-carboxypentanoate decarboxylation (EC 1.1.1.85), encoded by k141_402_114 or k141_534_17 (can also be spontaneous). Rhea 25078, 25079; KEGG R01652; MetaNetX MNXR102180.
- 3-Carboxy-2-hydroxy-4-methylpentanoate <-> 2-Isopropylmaleate + H2O in the cytosol. 3-isopropylmalate dehydratase (EC 4.2.1.33), encoded by k141_402_110 or k141_402_111 or (k141_402_110 and k141_402_111). Rhea 10676, 10677; KEGG R04001; MetaNetX MNXR100827.
- 3-Methylbutanoic acid + ATP + CoA -> AMP + Isovaleryl-CoA + Diphosphate in the cytosol. Isovaleryl CoA synthetase, encoded by k141_322_62.
- FAD + 2-methylbutanoyl-CoA -> Trans-2-Methylbut-2-enoyl-CoA + FADH2 + 4 H+ in the cytosol. MB2CFO, encoded by k141_237_88.
- L-Threonine -> 2-Oxobutanoate + Ammonium in the cytosol. L-threonine deaminase (EC 4.3.1.19), encoded by k141_333_238 or k141_402_104. Rhea 22108, 22109; KEGG R00996; MetaNetX MNXR104714.
- 2-Oxobutanoate + Hydroxy ethyl Thiamin diphosphate -> (S)-2-Aceto-2-hydroxybutanoate + Thiamine diphosphate in the cytosol. Isoleucine biosynthesi step i, encoded by k141_402_104. MetaNetX MNXR105294.

Genes: k141_237_47, k141_402_104, k141_862_21, k141_402_103, k141_862_47, k141_402_114, k141_534_17, k141_402_110, k141_402_111, k141_402_109, k141_402_112, k141_322_62, k141_402_107, k141_237_88, k141_333_238, k141_23_36, k141_402_130

Subsystem: Valine, leucine, and isoleucine metabolism